A KEGG organism pathway
Organism: Cellulomonas sp. ES6 (Prokaryotes > Bacteria > Actinomycetota > Cellulomonas)
The steps and any description are KEGG's general ones. This genome's genes are matched to them by orthology.
Only part of this genome's gene assignments is listed here.

[Reactions]
Acetyl-CoA <=> Acetoacetyl-CoA. 2 Acetyl-CoA <=> CoA + Acetoacetyl-CoA (R00238, EC 2.3.1.9). Catalysed by acetyl-CoA C-acetyltransferase: P9841_14335.
L-Glutamate => 4-Aminobutanoate. L-Glutamate <=> 4-Aminobutanoate + CO2 (R00261, EC 4.1.1.15). Catalysed by glutamate decarboxylase: P9841_16255.
Succinate <=> Fumarate. Quinone + Succinate <=> Hydroquinone + Fumarate (R02164, EC 1.3.5.1). Catalysed by succinate dehydrogenase flavoprotein subunit: sdhA (P9841_05760); succinate dehydrogenase cytochrome b subunit: sdhC (P9841_05750).
Pyruvate => Acetyl-CoA. Acetyl-CoA + Formate <=> CoA + Pyruvate (R00212, EC 2.3.1.54). Catalysed by formate C-acetyltransferase: pflB (P9841_00380).
Pyruvate => (S)-2-Acetolactate. (S)-2-Acetolactate + CO2 <=> 2 Pyruvate (R00226, EC 2.2.1.6). Catalysed by acetolactate synthase I/III small subunit: ilvN (P9841_04975).
Butanal => Butanoyl-CoA. Butanal + CoA + NAD+ <=> Butanoyl-CoA + NADH + H+ (R01172, EC 1.2.1.10). Catalysed by acetaldehyde dehydrogenase / alcohol dehydrogenase: adhE (P9841_05590).

Name of this pathway: Butanoate metabolism - Cellulomonas sp. ES6
KEGG pathway cele00650
Class: Metabolism > Carbohydrate metabolism
